# beta-Lactam resistance - Pseudomonas solani PSBB082
KEGG pathway psob01501
Organism: Pseudomonas solani PSBB082 (Prokaryotes > Bacteria > other Gammaproteobacteria > Pseudomonas)
Genes are placed on KEGG's reference pathway by orthology. The organism may not use every step.
Only part of this genome's gene assignments is listed here.
Class: Human Diseases > Drug resistance: antimicrobial

[Interactions and regulation (reference wiring, genes placed by orthology)]
beta-Lactam antibiotics inhibits mrdA.

[Genes]
nagZ (ACSC9U_16330): beta-N-acetylhexosaminidase [K01207; EC 3.2.1.52]
mrdA (ACSC9U_21175): penicillin-binding protein 2 [K05515; EC 3.4.16.4]
